Path2Models BMID000000140538: Glycerophospholipid metabolism
Organism: Pediococcus pentosaceus (strain ATCC 25745 / 183-1w)
16 reactions and 24 genes.
The model assigns no subsystems; reactions are grouped by the KEGG pathway of their KEGG reaction, so a group may be only a fragment of its pathway. Arrows are two-way because the pipeline did not curate directions.

1. sn-Glycero-3-phosphoethanolamine glycerophosphohydrolase (MNXR2803_i), EC 3.1.4.2, 3.1.4.46
   H2O + sn-glycero-3-phosphoethanolamine zwitterion <-> H(+) + ethanolamine + sn-glycerol 3-phosphate(2-)  (intracellular)
   Genes: PEPE_RS00200 or PEPE_RS03595
   KEGG R01470

2. acyl-CoA:sn-glycerol-3-phosphate 1-O-acyltransferase (MNXR6027_i), EC 2.3.1.15
   CoA + 1-acyl-sn-glycerol 3-phosphate <-> acyl-CoA + sn-glycerol 3-phosphate(2-)  (intracellular)
   Genes: plsX or MetaCyc_GI4Y_960_MONOMER
   KEGG R00851

3. acyl-CoA:1-acyl-sn-glycerol-3-phosphate 2-O-acyltransferase (MNXR7806_i), EC 2.3.1.51
   a 1,2-diacylglycerol-3-phosphate + CoA <-> 1-acyl-sn-glycerol 3-phosphate + acyl-CoA  (intracellular)
   Genes: PEPE_RS04235 or MetaCyc_GI4Y_873_MONOMER
   KEGG R02241

4. sn-Glycerol-3-phosphate:NAD+ 2-oxidoreductase (MNXR2438_i), EC 1.1.1.261, 1.1.1.8, 1.1.1.94
   H(+) + NADH(2-) + glycerone phosphate <-> sn-glycerol 3-phosphate(2-) + NAD(+)  (intracellular)
   Genes: PEPE_RS02185 or MetaCyc_GI4Y_1624_MONOMER
   KEGG R00842

5. sn-Glycerol-3-phosphate:NADP+ 2-oxidoreductase (MNXR2439_i), EC 1.1.1.261, 1.1.1.94
   H(+) + NADPH + glycerone phosphate <-> NADP(+) + sn-glycerol 3-phosphate(2-)  (intracellular)
   Genes: PEPE_RS02185 or MetaCyc_GI4Y_1624_MONOMER or MetaCyc_GI4Y_443_MONOMER
   KEGG R00844

6. sn-Glycero-3-phosphocholine glycerophosphohydrolase (MNXR2802_i), EC 3.1.4.2, 3.1.4.46
   H2O + L-alpha-glycerophosphocholine <-> H(+) + sn-glycerol 3-phosphate(2-) + choline  (intracellular)
   Genes: PEPE_RS00200 or PEPE_RS03595
   KEGG R01030

7. CDP-diacylglycerol:sn-glycerol-3-phosphate 3-phosphatidyltransferase (MNXR1099_i), EC 2.7.8.5
   H(+) + CMP + 3-(3-sn-phosphatidyl)-sn-glycerol 1-phosphate <-> a CDP-diacylglycerol + sn-glycerol 3-phosphate(2-)  (intracellular)
   Genes: pgsA or MetaCyc_GI4Y_1278_MONOMER
   KEGG R01801

8. CTP:phosphatidate cytidyltransferase (MNXR5890_i), EC 2.7.7.41
   H(+) + diphosphate(3-) + a CDP-diacylglycerol <-> H(+) + a 1,2-diacylglycerol-3-phosphate + CTP(3-)  (intracellular)
   Genes: PEPE_RS04280 or MetaCyc_GI4Y_882_MONOMER
   KEGG R01799

9. ATP:1,2-diacylglycerol 3-phosphotransferase (MNXR1417_i), EC 2.7.1.107
   H(+) + a 1,2-diacylglycerol-3-phosphate + ADP <-> ATP + 1,2-diacyl-sn-glycerol  (intracellular)
   Genes: PEPE_RS05335 or MetaCyc_GI4Y_100_MONOMER or MetaCyc_GI4Y_1105_MONOMER or MetaCyc_GI4Y_1367_MONOMER
   KEGG R02240

10. 1,2-diacyl-sn-glycerol 3-phosphate phosphohydrolase (MNXR4097_i), EC 3.1.3.4, 3.1.3.81
   1,2-diacyl-sn-glycerol + phosphate <-> a 1,2-diacylglycerol-3-phosphate + H2O  (intracellular)
   Genes: PEPE_RS05335 or MetaCyc_GI4Y_644_MONOMER or MetaCyc_GI4Y_1446_MONOMER
   KEGG R02239

11. CTP:1,2-diacyl-sn-glycerol 3-phosphotransferase (MNXR61271_i), EC 2.7.1.174
   H(+) + a 1,2-diacylglycerol-3-phosphate + CDP <-> 1,2-diacyl-sn-glycerol + CTP(3-)  (intracellular)
   Genes: PEPE_RS05335
   KEGG R09944

12. CTP:choline-phosphate cytidylyltransferase (MNXR1143_i), EC 2.7.7.15
   H(+) + choline phosphate + CTP(3-) <-> H(+) + diphosphate(3-) + CDP-choline(1-)  (intracellular)
   Genes: tagD
   KEGG R01890

13. CTP:sn-glycerol-3-phosphate cytidylyltransferase (MNXR2434_i), EC 2.7.7.39
   H(+) + diphosphate(3-) + CDP-glycerol(2-) <-> H(+) + CTP(3-) + sn-glycerol 3-phosphate(2-)  (intracellular)
   Genes: MetaCyc_GI4Y_602_MONOMER
   KEGG R00856

14. CDP-diacylglycerol:phosphatidylglycerol 3-phosphatidyltransferase (MNXR59314_i), EC 2.7.8.-, 2.7.8.5
   H(+) + CMP + a cardiolipin <-> a CDP-diacylglycerol + sn-glycerol 3-phosphate(2-)  (intracellular)
   Genes: cls or cls
   KEGG R02030

15. R07390 (MNXR56282_i), EC 2.7.8.-
   alditol + a cardiolipin <-> 2 sn-glycerol 3-phosphate(2-)  (intracellular)
   Genes: cls or cls or MetaCyc_GI4Y_1283_MONOMER or MetaCyc_GI4Y_1839_MONOMER
   KEGG R07390

16. Phosphatidylglycerophosphate phosphohydrolase (MNXR56093_i), EC 3.1.3.27
   H2O + 3-(3-sn-phosphatidyl)-sn-glycerol 1-phosphate <-> sn-glycerol 3-phosphate(2-) + phosphate  (intracellular)
   KEGG R02029